Pantothenate and CoA biosynthesis in an organism or community that the file does not name
Subsystem of gapfilled_cpd00015_c0 (C-CoMP-STC/GEM-mit1002), a genome-scale metabolic model of an organism or community that the file does not name. It holds 15 reactions and 12 genes.
The model file names no subsystems; reactions are grouped by the subsystem or pathway that their identifiers have in BiGG, VMH, KEGG or MetaCyc, so a group may be only a fragment of its pathway.

- ATP + PAN -> ADP + H+ + 4-phosphopantothenate in the cytosol. ATP:pantothenate 4'-phosphotransferase (EC 2.7.1.33), encoded by 3422.
- CTP + L-Cysteine + 4-phosphopantothenate -> PPi + CMP + 2 H+ + (R)-4'-Phosphopantothenoyl-L-cysteine in the cytosol. (R)-4'-Phosphopantothenate:L-cysteine ligase (EC 6.3.2.5), encoded by 44.
- H+ + (R)-4'-Phosphopantothenoyl-L-cysteine -> CO2 + Phosphopantetheine in the cytosol. N-[(R)-4'-Phosphopantothenoyl]-L-cysteine carboxy-lyase (EC 4.1.1.36), encoded by 44.
- ATP + Phosphopantetheine -> PPi + Dephospho-CoA in the cytosol. ATP:pantetheine-4'-phosphate adenylyltransferase (EC 2.7.7.3), encoded by 54.
- ATP + Dephospho-CoA -> ADP + CoA + H+ in the cytosol. ATP:dephospho-CoA 3'-phosphotransferase (EC 2.7.1.24), encoded by 2909.
- ATP + L-Cysteine + 4-phosphopantothenate -> PPi + AMP + 2 H+ + (R)-4'-Phosphopantothenoyl-L-cysteine in the cytosol. (R)-4'-Phosphopantothenate:L-cysteine ligase (EC 6.3.2.5, 6.3.2.51), encoded by 44.
- ATP + N-Pantothenoylcysteine -> ADP + H+ + (R)-4'-Phosphopantothenoyl-L-cysteine in the cytosol. ATP:pantothenate 4'-phosphotransferase (EC 2.7.1.33), encoded by 3422.
- NADP + Pantoate <-> NADPH + H+ + 2-Dehydropantoate in the cytosol. (R)-Pantoate:NADP+ 2-oxidoreductase (EC 1.1.1.169), encoded by 1304 or 1183 or 1998.
- H2O + 3-Methyl-2-oxobutanoate + 5-10-Methylenetetrahydrofolate <-> Tetrahydrofolate + 2-Dehydropantoate in the cytosol. 5,10-Methylenetetrahydrofolate:3-methyl-2-oxobutanoate hydroxymethyltransferase (EC 2.1.2.11), encoded by 3573.
- ATP + Pantetheine -> ADP + H+ + Phosphopantetheine in the cytosol. ATP:pantothenate 4'-phosphotransferase (EC 2.7.1.33, 2.7.1.34), encoded by 3422.
- 2 Pyruvate + H+ -> CO2 + ALCTT in the cytosol. pyruvate:pyruvate acetaldehydetransferase (decarboxylating) (EC 2.2.1.6), no gene assigned.
- NADPH + H+ + ALCTT <-> NADP + 2,3-Dihydroxy-isovalerate in the cytosol. 2,3-Dihydroxy-3-methylbutanoate:NADP+ oxidoreductase (isomerizing) (EC 1.1.1.86), encoded by 3924.
- 2,3-Dihydroxy-isovalerate -> H2O + 3-Methyl-2-oxobutanoate in the cytosol. 2,3-Dihydroxy-3-methylbutanoate hydro-lyase (EC 4.2.1.9), encoded by 3920.
- H2O + ACP -> 2 H+ + Phosphopantetheine + apo-ACP in the cytosol. [Acyl-carrier-protein] 4'-pantetheine-phosphohydrolase (EC 3.1.4.14), encoded by 2434.
- CoA + apo-ACP <-> Adenosine 3-5-bisphosphate + ACP in the cytosol. CoA:apo-[acyl-carrier-protein] pantetheinephosphotransferase (EC 2.7.8.-, 2.7.8.7), encoded by 772.